Riboflavin metabolism in an organism or community that the file does not name
Subsystem of bc1003 (lanl/metconsin), a genome-scale metabolic model of an organism or community that the file does not name. It holds 3 reactions and 1 gene.
The model file names no subsystems; reactions are grouped by the subsystem or pathway that their identifiers have in BiGG, VMH, KEGG or MetaCyc, so a group may be only a fragment of its pathway.

- H2O + 5-Amino-6--5-phosphoribitylaminouracil => Phosphate + 4--1-D-Ribitylamino-5-aminouracil in the cytosol. pyrimidine phosphatase (EC 3.1.3.-, 3.1.3.104), encoded by JLEPOKFL_02455. Rhea 25200, 25198; KEGG R07280; MetaNetX MNXR96145.
- ATP + Riboflavin => FMN + H+ + ADP in the cytosol. ATP:riboflavin 5'-phosphotransferase (EC 2.7.1.26), no gene assigned. Rhea 14360, 14358; KEGG R00549; MetaNetX MNXR103429.
- AMP + FMN + 2 H+ => FAD + H2O in the cytosol. FAD nucleotidohydrolase (EC 3.6.1.9, 3.6.1.18), no gene assigned. Rhea 13892; KEGG R00160; MetaNetX MNXR99209.